One subsystem of AGORA2 Staphylococcus aureus M0367, a genome-scale metabolic model of Staphylococcus aureus M0367, version 2.01: 19 reactions and 20 genes.

- 5 Methyltetrahydropteroyltri L glutamate + S-Adenosyl-L-homocysteine + proton <=> S-Adenosyl-L-methionine + Tetrahydropteroyltri L glutamate in the cytosol. Methyltransferase (EC 2.1.1.-), encoded by UI1_RS09960.
- S-Adenosyl-L-homocysteine + Water <=> Adenine + S-Ribosyl-L-homocysteine in the cytosol. S-adenosylhomocysteine nucleosidase reversible (EC 3.2.2.9), encoded by UI1_RS16260 and UI1_RS16260.
- S-Ribosyl-L-homocysteine => 4,5-dihydroxy-2,3-pentanedione + L-homocysteine in the cytosol. S-ribosylhomocysteine cleavage enzyme (EC 4.4.1.21), encoded by UI1_RS05460.
- L-homocysteine + L-serine => L-cystathionine + Water in the cytosol. Cystathionine Beta-Synthase (EC 4.2.1.22), encoded by 1158526.3.1263_8.peg or 1158526.3.1318_5.peg.
- L-cystathionine + Water => 2-Oxobutanoate + L-cysteine + Ammonium in the cytosol. Cystathionine G-Lyase (EC 4.4.1.1), encoded by UI1_RS10340.
- Water + O-Succinyl-L-homoserine <=> 2-Oxobutanoate + proton + Ammonium + Succinate in the cytosol. O-succinylhomoserine lyase (elimination), reversible (EC 4.2.99.9), encoded by UI1_RS09975.
- L-cysteine + O-Succinyl-L-homoserine <=> L-cystathionine + proton + Succinate in the cytosol. O-succinylhomoserine lyase reversible (EC 4.2.99.9), encoded by UI1_RS09975.
- L-cystathionine + Water => L-homocysteine + Ammonium + Pyruvate in the cytosol. cystathionine b-lyase (EC 4.4.1.8), encoded by UI1_RS09970.
- 5-Methyltetrahydrofolate + L-homocysteine => proton + L-methionine + 5,6,7,8-Tetrahydrofolate in the cytosol. Methionine Synthase (EC 2.1.1.13), no gene assigned.
- ATP + Water + L-methionine => S-Adenosyl-L-methionine + hydrogenphosphate + Diphosphate in the cytosol. Methionine Adenosyltransferase (EC 2.5.1.6), encoded by UI1_RS17170.
- L-Methionine Sulfoxide + Reduced thioredoxin <=> Water + L-methionine + Oxidized thioredoxin in the cytosol. L-methionine-S-oxide reductase, reversible (EC 1.8.4.13, 1.8.4.14), encoded by UI1_RS08040 or UI1_RS15085.
- O-Acetyl-L-serine + Reduced thioredoxin + thiosulfate(2-) <=> Acetate + L-cysteine + proton + Sulfite + Oxidized thioredoxin in the cytosol. cysteine synthase (Thiosulfate) (EC 2.5.1.47), encoded by UI1_RS10615 or UI1_RS08785.
- L-cysteine + Water => Hydrogen sulfide + Ammonium + Pyruvate in the cytosol. Cysteine Desulfhydrase (EC 4.4.1.1), encoded by UI1_RS10340 or UI1_RS09970.
- O-Acetyl-L-serine + Hydrogen sulfide => Acetate + L-cysteine + proton in the cytosol. cysteine synthase (EC 2.5.1.47), encoded by 1158526.3.1263_8.peg or 1158526.3.1318_5.peg.
- O-Acetyl-L-homoserine + L-cysteine => Acetate + L-cystathionine + proton in the cytosol. O-Acetyl-L-homoserine succinate-lyase (adding cysteine) (EC 2.5.1.48), encoded by 1158526.3.1190.peg.
- 5 Methyltetrahydropteroyltri L glutamate + L-homocysteine => L-methionine + Tetrahydropteroyltri L glutamate in the cytosol. 5 methyltetrahydropteroyltriglutamate homocysteine S methyltransferase (EC 2.1.1.14), encoded by 1158526.3.1187_18.peg.
- Acetyl-CoA + L-homoserine <=> O-Acetyl-L-homoserine + Coenzyme A in the cytosol. homoserine O-trans-acetylase (EC 2.3.1.31), encoded by 1158526.3.857.peg.
- Acetyl-CoA + L-serine => O-Acetyl-L-serine + Coenzyme A in the cytosol. Serine acetyltransferase (EC 2.3.1.30), encoded by 1158526.3.1334_1.peg or 1158526.3.2184_3.peg.
- L-serine => Ammonium + Pyruvate in the cytosol. L-Serine Ammonia-Lyase Ec:4.3.1.17, encoded by UI1_RS07390 and UI1_RS07395.

Genes: UI1_RS09960, UI1_RS16260, UI1_RS10340, UI1_RS09970, 1158526.3.1263_8.peg, 1158526.3.1318_5.peg, UI1_RS10615, UI1_RS08785, 1158526.3.857.peg, UI1_RS17170, 1158526.3.1190.peg, UI1_RS08040, UI1_RS15085, 1158526.3.1187_18.peg, UI1_RS05460, 1158526.3.1334_1.peg, 1158526.3.2184_3.peg, UI1_RS09975, UI1_RS07390, UI1_RS07395

Subsystem: Methionine and cysteine metabolism